One subsystem of Model Exported from COBRA Toolbox (emilpaulitz/PCM), a genome-scale metabolic model of Arabidopsis thaliana: 6 reactions and 11 genes.

1. ATP:carbamate phosphotransferase, EC 6.3.5.5
   Adenosine 5-triphosphate + Carbamate ⇌ Adenosine 5-diphosphate + H+, proton + Carbamoyl phosphate  (chloroplast)
   Genes: LOC112275723 or LOC112285193 or LOC112288975

2. L-glutamate:ferredoxin oxidoreductase (transaminating), EC 1.4.7.1
   alpha-Ketoglutarate, 2-Oxoglutarate + Glutamine + 2 H+, proton + 2 Reduced ferredoxin → 2 Glutamate + 2 Oxidized ferredoxin  (chloroplast)
   Genes: LOC112283025 or LOC112284730 or LOC112286024 or LOC112291706 or LOC112293678

3. L-glutamate:NADP+ oxidoreductase (deaminating), EC 1.4.1.13, 1.4.1.3, 1.4.1.4
   H2O, water + Nicotinamide adenine dinucleotide phosphate + Glutamate ⇌ Nicotinamide adenine dinucleotide phosphate - reduced + Ammonia + alpha-Ketoglutarate, 2-Oxoglutarate + H+, proton  (chloroplast)
   Genes: P28998
   Note: Imported from aragem model, gpr from Uniprot

4. L-glutamate:NAD+ oxidoreductase (deaminating), EC 1.4.1.14, 1.4.1.2, 1.4.1.3
   H2O, water + Nicotinamide adenine dinucleotide + Glutamate ⇌ Nicotinamide adenine dinucleotide - reduced + Ammonia + alpha-Ketoglutarate, 2-Oxoglutarate + H+, proton  (chloroplast)
   Genes: GLT1 [At5g53460]
   Note: Imported from aragem model, gpr from Uniprot

5. carbonate hydro-lyase (carbon-dioxide-forming), EC 4.2.1.1
   H+, proton + Bicarbonate ⇌ H2O, water + CO2, carbon dioxide  (chloroplast)

6. carbon-dioxide:ammonia ligase (ADP-forming,carbamate-phosphorylating), EC 6.3.4.16
   H2O, water + 2 Adenosine 5-triphosphate + CO2, carbon dioxide + Ammonia → 2 Adenosine 5-diphosphate + Orthophosphate + 3 H+, proton + Carbamoyl phosphate  (chloroplast)
   Genes: CARB [At1g29900]
   Note: Imported from aragem model, gpr from Uniprot

Genes: LOC112283025, LOC112284730, LOC112286024, LOC112291706, LOC112293678, LOC112275723, LOC112285193, LOC112288975, CARB, P28998, GLT1

Subsystem: Nitrogen metabolism